1206733.4 (emmamglass/ProbioticsAndWomensHealth): Pantothenate and CoA biosynthesis
Organism: Nocardia niigatensis NBRC 100131
13 reactions and 16 genes.
The model file names no subsystems; reactions are grouped by the subsystem or pathway that their identifiers have in BiGG, VMH, KEGG or MetaCyc, so a group may be only a fragment of its pathway.
Gene identifiers with a prefix, such as ahm:TL08_17625, appear to be sequence matches in KEGG and can belong to other species.

- apo-ACP + CoA ⇌ Adenosine 3-5-bisphosphate + ACP in the cytosol. CoA:apo-[acyl-carrier-protein] pantetheinephosphotransferase (EC 2.7.8.-, 2.7.8.7), encoded by ahm:TL08_17625 or ahg:AHOG_18560 or nsr:NS506_02388.
- 2 Pyruvate + H+ → ALCTT + CO2 in the cytosol. Acetolactate Synthase (EC 2.2.1.6), encoded by nsr:NS506_06601 or nbr:O3I_017165 or nsr:NS506_06600.
- NADPH + H+ + ALCTT ⇌ 2,3-Dihydroxy-isovalerate + NADP in the cytosol. 2,3-Dihydroxy-3-Methylbutanoate:Nadp+ Oxidoreductase (Isomerizing) (EC 1.1.1.86), encoded by nsr:NS506_06599.
- 2,3-Dihydroxy-isovalerate → H2O + 3-Methyl-2-oxobutanoate in the cytosol. 2,3-Dihydroxy-3-methylbutanoate hydro-lyase (EC 4.2.1.9), encoded by nsr:NS506_06603.
- H2O + 3-Methyl-2-oxobutanoate + 5-10-Methylenetetrahydrofolate ⇌ 2-Dehydropantoate + Tetrahydrofolate in the cytosol. 3-CH3-2-OXOBUTANOATE-OH-CH3-XFER-RXN (EC 2.1.2.11), encoded by nsr:NS506_03123.
- NADP + Pantoate ⇌ NADPH + H+ + 2-Dehydropantoate in the cytosol. (R)-Pantoate:NADP+ 2-oxidoreductase (EC 1.1.1.169), encoded by nsr:NS506_05079.
- Pantetheine + ATP ⇌ Phosphopantetheine + ADP + H+ in the cytosol. ATP:pantothenate 4'-phosphotransferase (EC 2.7.1.33, 2.7.1.34), encoded by nsr:NS506_00324.
- ATP + Phosphopantetheine → PPi + Dephospho-CoA in the cytosol. Pantetheine-Phosphate Adenylyltransferase (EC 2.7.7.3), encoded by nsr:NS506_06508 or rhoz:GXP67_34180.
- Dephospho-CoA + ATP → ADP + CoA + H+ in the cytosol. Dephospho-Coa Kinase (EC 2.7.1.24), encoded by nod:FOH10_09275.
- PAN + ATP ⇌ ADP + H+ + 4-phosphopantothenate in the cytosol. ATP:pantothenate 4'-phosphotransferase (EC 2.7.1.33), encoded by nsr:NS506_00324.
- 4-phosphopantothenate + CTP + L-Cysteine → PPi + CMP + 2 H+ + (R)-4'-Phosphopantothenoyl-L-cysteine in the cytosol. (R)-4'-Phosphopantothenate:L-Cysteine Ligase (EC 6.3.2.5), encoded by nsr:NS506_04118.
- (R)-4'-Phosphopantothenoyl-L-cysteine + H+ → Phosphopantetheine + CO2 in the cytosol. N-[(R)-4'-Phosphopantothenoyl]-L-cysteine carboxy-lyase (EC 4.1.1.36), encoded by nsr:NS506_04118 or ams:AMIS_13260.
- N-Pantothenoylcysteine + ATP ⇌ ADP + H+ + (R)-4'-Phosphopantothenoyl-L-cysteine in the cytosol. ATP:pantothenate 4'-phosphotransferase (EC 2.7.1.33), encoded by nsr:NS506_00324.